One subsystem of SRR9222136.asm1 (Gibbons-Lab/2021_microbiome_course_data), a genome-scale metabolic model of an organism or community that the file does not name: 3 reactions and 2 genes.
The model file names no subsystems; reactions are grouped by the subsystem or pathway that their identifiers have in BiGG, VMH, KEGG or MetaCyc, so a group may be only a fragment of its pathway.

1. Myo Inositol 1 phosphate synthase, EC 5.5.1.4
   D-Glucose 6-phosphate → 1D-myo-Inositol 1-phosphate  (cytosol)

2. 1D-myo-inositol-3-phosphate lyase (isomerizing), EC 5.5.1.4
   D-Glucose 6-phosphate ⇌ 1D-myo-Inositol 3-phosphate  (cytosol)

3. 1D-myo-Inositol 3-phosphate phosphohydrolase, EC 3.1.3.25
   H2O + 1D-myo-Inositol 3-phosphate → Myo-Inositol + Phosphate  (cytosol)
   Genes: k141_34_37 or k141_73_505

Genes: k141_34_37, k141_73_505

Subsystem: Inositol phosphate metabolism